filtered-Reactions.tbl (DriesClose/Validation-PaRMMoSaHN): 2-methylpropene degradation
Organism: an organism or community that the file does not name
26 reactions and 4 genes.

1. Acetyl-CoA:acetyl-CoA C-acetyltransferase (rxn00178_c0), EC 2.3.1.16, 2.3.1.9
   2 Acetyl-CoA ⇌ CoA + Acetoacetyl-CoA  (cytosol)
   Genes: EGBHEG_13825 or EGBHEG_24725
   KEGG R00238; MetaNetX MNXR95194

2. (S)-3-Hydroxybutanoyl-CoA:NAD+ oxidoreductase (rxn01451_c0), EC 1.1.1.35
   NAD + (S)-3-Hydroxybutyryl-CoA ⇌ H+ + NADH + Acetoacetyl-CoA  (cytosol)
   Genes: EGBHEG_23535
   KEGG R01975; MetaNetX MNXR100541

3. butanoyl-CoA:acetyl-CoA C-butanoyltransferase (rxn00874_c0), EC 2.3.1.9, 2.3.1.16
   Acetyl-CoA + Butyryl-CoA ⇌ CoA + 3-Oxohexanoyl-CoA  (cytosol)
   Genes: EGBHEG_13825 or EGBHEG_24725
   KEGG R01177; MetaNetX MNXR95196

4. (S)-Hydroxyhexanoyl-CoA:NAD+ oxidoreductase (rxn03249_c0), EC 1.1.1.35
   NAD + (S)-Hydroxyhexanoyl-CoA ⇌ H+ + NADH + 3-Oxohexanoyl-CoA  (cytosol)
   Genes: EGBHEG_23535
   KEGG R04748; MetaNetX MNXR100543

5. (S)-3-Hydroxyhexadecanoyl-CoA:NAD+ oxidoreductase (rxn03239_c0), EC 1.1.1.35
   NAD + (S)-3-Hydroxyhexadecanoyl-CoA ⇌ H+ + NADH + 3-Oxopalmitoyl-CoA  (cytosol)
   Genes: EGBHEG_23535
   KEGG R04737; MetaNetX MNXR100548

6. (S)-3-Hydroxydodecanoyl-CoA:NAD+ oxidoreductase (rxn03242_c0), EC 1.1.1.35
   NAD + (S)-3-Hydroxydodecanoyl-CoA ⇌ H+ + NADH + 3-Oxododecanoyl-CoA  (cytosol)
   Genes: EGBHEG_23535
   KEGG R04741; MetaNetX MNXR100546

7. (S)-Hydroxydecanoyl-CoA:NAD+ oxidoreductase (rxn03244_c0), EC 1.1.1.35
   NAD + (S)-Hydroxydecanoyl-CoA ⇌ H+ + NADH + 3-Oxodecanoyl-CoA  (cytosol)
   Genes: EGBHEG_23535
   KEGG R04743; MetaNetX MNXR100545

8. (S)-Hydroxyoctanoyl-CoA:NAD+ oxidoreductase (rxn03246_c0), EC 1.1.1.35
   NAD + (S)-Hydroxyoctanoyl-CoA ⇌ H+ + NADH + 3-Oxooctanoyl-CoA  (cytosol)
   Genes: EGBHEG_23535
   KEGG R04745; MetaNetX MNXR100544

9. 3alpha,7alpha,24-trihydroxy-5beta-cholestanoyl-CoA:NAD+ oxidoreductase (rxn03287_c0), EC 1.1.1.35
   NAD + 3alpha,7alpha,24-Trihydroxy-5beta-cholestanoyl-CoA ⇌ H+ + NADH + 3alpha,7alpha-Dihydroxy-5beta-24-oxocholestanoyl-CoA  (cytosol)
   Genes: EGBHEG_23535
   KEGG R04810; MetaNetX MNXR109134

10. 3alpha,7alpha,12alpha,24-tetrahydroxy-5beta-cholestanoyl-CoA:NAD+ oxidoreductase (rxn03289_c0), EC 1.1.1.35
   NAD + 3alpha,7alpha,12alpha,24-Tetrahydroxy-5beta-cholestanoyl-CoA ⇌ H+ + NADH + 3alpha,7alpha,12alpha-Trihydroxy-5beta-24-oxocholestanoyl-CoA  (cytosol)
   Genes: EGBHEG_23535
   KEGG R04812; MetaNetX MNXR109136

11. 3alpha,7alpha,12alpha,24-tetrahydroxy-5beta-cholestanoyl-CoA:NAD+ oxidoreductase (rxn15495_c0), EC 1.1.1.35
   NAD + (24R,25R)-3alpha,7alpha,12alpha,24-Tetrahydroxy-5beta-cholestan-26- oyl-CoA ⇌ H+ + NADH + 3alpha,7alpha,12alpha-Trihydroxy-5beta-24-oxocholestanoyl-CoA  (cytosol)
   Genes: EGBHEG_23535

12. (3S)-3-Hydroxyacyl-CoA:NAD+ oxidoreductase (rxn03860_c0), EC 1.1.1.35
   NAD + (Hydroxymethylphenyl)succinyl-CoA ⇌ H+ + NADH + Benzoylsuccinyl-CoA  (cytosol)
   Genes: EGBHEG_23535
   KEGG R05575; MetaNetX MNXR109693

13. ethylene oxide hydrolase (rxn04074_c0), EC 3.3.2.10
   H2O + Ethylene oxide → 1,2-Ethanediol  (cytosol)
   Genes: EGBHEG_12575
   KEGG R05842; MetaNetX MNXR109878

14. (S)-3-hydroxyacyl-CoA:NAD+ oxidoreductase (rxn04750_c0), EC 1.1.1.35
   H+ + NADH + 3-Oxoadipyl-CoA → NAD + (3S)-3-Hydroxyadipyl-CoA  (cytosol)
   Genes: EGBHEG_23535
   KEGG R06941; MetaNetX MNXR100555

15. 14,15-EET hydrolase (rxn04911_c0), EC 3.3.2.10
   H2O + 14,15-EET ⇌ 14,15-DHET  (cytosol)
   Genes: EGBHEG_12575
   KEGG R07108; MetaNetX MNXR110816

16. 11,12-EET hydrolase (rxn04912_c0), EC 3.3.2.10
   H2O + 11,12-EET ⇌ 11,12-DHET  (cytosol)
   Genes: EGBHEG_12575
   KEGG R07109; MetaNetX MNXR110817

17. 8,9-EET hydrolase (rxn04913_c0), EC 3.3.2.10
   H2O + 8,9-EET ⇌ 8,9-DHET  (cytosol)
   Genes: EGBHEG_12575
   KEGG R07110; MetaNetX MNXR110818

18. 5,6-EET hydrolase (rxn04914_c0), EC 3.3.2.10
   H2O + 5,6-EET ⇌ 5,6-DHET  (cytosol)
   Genes: EGBHEG_12575
   KEGG R07111; MetaNetX MNXR110819

19. (3S)-3-Hydroxyacyl-CoA:NAD+ oxidoreductase (rxn06037_c0), EC 1.1.1.35
   NAD + (S)-3-Hydroxyacyl-CoA ⇌ H+ + NADH + 3-Oxoacyl-CoA  (cytosol)
   Genes: EGBHEG_23535
   KEGG R01778; MetaNetX MNXR100551

20. (S)-3-Hydroxytetradecanoyl-CoA:NAD+ oxidoreductase (rxn06777_c0), EC 1.1.1.35
   H+ + NADH + 3-Oxotetradecanoyl-CoA → NAD + (S)-3-Hydroxytetradecanoyl-CoA  (cytosol)
   Genes: EGBHEG_23535
   KEGG R04739; MetaNetX MNXR100547

21. rxn07680 (rxn07680_c0), EC 1.1.1.35
   NAD + 3-Hydroxy-OPC8-CoA ⇌ H+ + NADH + 3-Oxo-OPC8-CoA  (cytosol)
   Genes: EGBHEG_23535
   KEGG R07890; MetaNetX MNXR111473

22. rxn07684 (rxn07684_c0), EC 1.1.1.35
   NAD + 3-Hydroxy-OPC6-CoA ⇌ H+ + NADH + 3-Oxo-OPC6-CoA  (cytosol)
   Genes: EGBHEG_23535
   KEGG R07894; MetaNetX MNXR111477

23. rxn07688 (rxn07688_c0), EC 1.1.1.35
   NAD + 3-Hydroxy-OPC4-CoA ⇌ H+ + NADH + 3-Oxo-OPC4-CoA  (cytosol)
   Genes: EGBHEG_23535
   KEGG R07898; MetaNetX MNXR111481

24. 3-hydroxy-5-methylhex-4-enoyl-CoA:NAD+ oxidoreductase (rxn07883_c0), EC 1.1.1.35
   NAD + 3-Hydroxy-5-methylhex-4-enoyl-CoA ⇌ H+ + NADH + 5-Methyl-3-oxo-4-hexenoyl-CoA  (cytosol)
   Genes: EGBHEG_23535
   KEGG R08094; MetaNetX MNXR111673

25. 3-hydroxyacyl-CoA dehydrogenase (3-oxooctadecanoyl-CoA) (rxn08700_c0), EC 1.1.1.35
   NAD + (S)-3-Hydroxyoctadecanoyl-CoA → H+ + NADH + 3-Oxostearoyl-CoA  (cytosol)
   Genes: EGBHEG_23535

26. 3-Hydroxy-2-methylpropanoate:NAD+ oxidoreductase (rxn15510_c0), EC 1.1.1.35
   NAD + (2R)-3-hydroxy-2-methylpropanoate ⇌ H+ + NADH + (2S)-2-methyl-3-oxopropanoate  (cytosol)
   Genes: EGBHEG_23535

Genes: EGBHEG_13825, EGBHEG_24725, EGBHEG_23535, EGBHEG_12575